Pathway: Microbial metabolism in diverse environments - Metallosphaera javensis (part 1 of 2)
KEGG pathway mjn01120
Organism: Metallosphaera javensis (Prokaryotes > Archaea > Thermoproteota > Metallosphaera)
Derived from the reference map by orthology, which does not show that the pathway is active here.
Class: Pathway map

Hydroxypropionate-hydroxybutylate cycle (module M00375, complete in this genome)
Step 1: Acetyl-CoA <=> Malonyl-CoA. ATP + Acetyl-CoA + HCO3- <=> ADP + Orthophosphate + Malonyl-CoA (R00742, EC 6.4.1.2). Catalysed by acetyl-CoA/propionyl-CoA carboxylase: MjAS7_0730; acetyl-CoA/propionyl-CoA carboxylase: MjAS7_2439; biotin carboxyl carrier protein: MjAS7_0731.
Step 2: Malonyl-CoA <=> 3-Oxopropanoate. 3-Oxopropanoate + CoA + NADP+ <=> Malonyl-CoA + NADPH + H+ (R00740, EC 1.2.1.75). Catalysed by malonyl-CoA/succinyl-CoA reductase (NADPH): MjAS7_1475.
Step 3: 3-Oxopropanoate <=> 3-Hydroxypropanoate. 3-Hydroxypropanoate + NADP+ <=> 3-Oxopropanoate + NADPH + H+ (R09289, EC 1.1.1.298). Catalysed by 3-hydroxypropionate dehydrogenase (NADP+): MjAS7_0293.
Step 4: 3-Hydroxypropanoate <=> 3-Hydroxypropionyl-CoA. 3-Hydroxypropionyl-CoA + Diphosphate + AMP <=> 3-Hydroxypropanoate + CoA + ATP (R09286, EC 6.2.1.36). Catalysed by 3-hydroxypropionyl-coenzyme A synthetase: MjAS7_2549.
Step 5: 3-Hydroxypropionyl-CoA <=> Propenoyl-CoA. 3-Hydroxypropionyl-CoA <=> Propenoyl-CoA + H2O (R03045, EC 4.2.1.116, 4.2.1.17). Catalysed by enoyl-CoA hydratase: MjAS7_1064; 3-hydroxypropionyl-coenzyme A dehydratase: MjAS7_0302.
Step 6: Propenoyl-CoA <=> Propanoyl-CoA. Propanoyl-CoA + NADP+ <=> Propenoyl-CoA + NADPH + H+ (R00919, EC 1.3.1.84). Catalysed by acryloyl-coenzyme A reductase: MjAS7_2497.
Step 7: Propanoyl-CoA <=> (S)-Methylmalonyl-CoA. ATP + Propanoyl-CoA + HCO3- <=> ADP + Orthophosphate + (S)-Methylmalonyl-CoA (R01859, EC 6.4.1.3). Catalysed by acetyl-CoA/propionyl-CoA carboxylase: MjAS7_0730; acetyl-CoA/propionyl-CoA carboxylase: MjAS7_2439; biotin carboxyl carrier protein: MjAS7_0731.
Step 8: (S)-Methylmalonyl-CoA <=> (R)-Methylmalonyl-CoA. (R)-Methylmalonyl-CoA <=> (S)-Methylmalonyl-CoA (R02765, EC 5.1.99.1). Catalysed by methylmalonyl-CoA/ethylmalonyl-CoA epimerase: MjAS7_1402.
Step 9: (R)-Methylmalonyl-CoA <=> Succinyl-CoA (R00833, EC 5.4.99.2). Catalysed by methylmalonyl-CoA mutase, N-terminal domain: MjAS7_1401; methylmalonyl-CoA mutase, C-terminal domain: MjAS7_0357.
Step 10: Succinyl-CoA <=> Succinate semialdehyde. Succinyl-CoA + NADPH + H+ <=> Succinate semialdehyde + NADP+ + CoA (R09280, EC 1.2.1.76). Catalysed by malonyl-CoA/succinyl-CoA reductase (NADPH): MjAS7_1475; succinyl-CoA reductase: MjAS7_2925.
Step 11: Succinate semialdehyde <=> 4-Hydroxybutanoic acid. 4-Hydroxybutanoic acid + NADP+ <=> Succinate semialdehyde + H+ + NADPH (R09281, EC 1.1.1.-). Catalysed by succinate semialdehyde reductase (NADPH): MjAS7_2495.
Step 12: 4-Hydroxybutanoic acid <=> 4-Hydroxybutyryl-CoA. 4-Hydroxybutanoic acid + ATP + CoA <=> 4-Hydroxybutyryl-CoA + AMP + Diphosphate (R09279, EC 6.2.1.40). Catalysed by 4-hydroxybutyrate---CoA ligase (AMP-forming): MjAS7_1095; 4-hydroxybutyrate---CoA ligase (AMP-forming): MjAS7_2493; 4-hydroxybutyrate---CoA ligase (AMP-forming): MjAS7_1080.
Step 13: 4-Hydroxybutyryl-CoA <=> Crotonoyl-CoA. 4-Hydroxybutyryl-CoA <=> Crotonoyl-CoA + H2O (R10782, EC 4.2.1.120). Catalysed by 4-hydroxybutyryl-CoA dehydratase / vinylacetyl-CoA-Delta-isomerase: MjAS7_2228, MjAS7_2390.
Step 14: Crotonoyl-CoA <=> (S)-3-Hydroxybutanoyl-CoA. (S)-3-Hydroxybutanoyl-CoA <=> Crotonoyl-CoA + H2O (R03026, EC 4.2.1.17). Catalysed by enoyl-CoA hydratase: MjAS7_1064; enoyl-CoA hydratase / 3-hydroxyacyl-CoA dehydrogenase: MjAS7_1086, MjAS7_2494.
Step 15: (S)-3-Hydroxybutanoyl-CoA <=> Acetoacetyl-CoA. (S)-3-Hydroxybutanoyl-CoA + NAD+ <=> Acetoacetyl-CoA + NADH + H+ (R01975, EC 1.1.1.35). Catalysed by enoyl-CoA hydratase / 3-hydroxyacyl-CoA dehydrogenase: MjAS7_1086, MjAS7_2494.
Step 16: Acetoacetyl-CoA <=> Acetyl-CoA. 2 Acetyl-CoA <=> CoA + Acetoacetyl-CoA (R00238, EC 2.3.1.16, 2.3.1.9). Catalysed by acetyl-CoA C-acetyltransferase: MjAS7_0890, MjAS7_0891, MjAS7_1066, MjAS7_1082, MjAS7_1422, MjAS7_2344, MjAS7_2762.

Non-phosphorylative Entner-Doudoroff pathway, gluconate/galactonate => glycerate (module M00309, complete in this genome)
Step 1: D-Gluconic acid <=> 2-Dehydro-3-deoxy-D-gluconate. D-Gluconic acid <=> 2-Dehydro-3-deoxy-D-gluconate + H2O (R01538, EC 4.2.1.140). Catalysed by gluconate/galactonate dehydratase: MjAS7_2371.
Step 2: 2-Dehydro-3-deoxy-D-gluconate <=> D-Glyceraldehyde + Pyruvate (R08570, EC 4.1.2.55). Catalysed by 2-dehydro-3-deoxy-phosphogluconate/2-dehydro-3-deoxy-6-phosphogalactonate aldolase: MjAS7_2363.
Step 3: New starting compound: D-Galactonate <=> 2-Dehydro-3-deoxy-D-galactonate. D-Galactonate <=> 2-Dehydro-3-deoxy-D-galactonate + H2O (R03033, EC 4.2.1.140). Catalysed by gluconate/galactonate dehydratase: MjAS7_2371.
Step 4: 2-Dehydro-3-deoxy-D-galactonate <=> D-Glyceraldehyde + Pyruvate. 2-Dehydro-3-deoxy-D-galactonate <=> Pyruvate + D-Glyceraldehyde (R10616, EC 4.1.2.55). Catalysed by 2-dehydro-3-deoxy-phosphogluconate/2-dehydro-3-deoxy-6-phosphogalactonate aldolase: MjAS7_2363.
Step 5: D-Glyceraldehyde <=> D-Glycerate. D-Glyceraldehyde + H2O + Acceptor <=> D-Glycerate + Reduced acceptor (R10324, EC 1.2.99.8). Catalysed by glyceraldehyde dehydrogenase large subunit: MjAS7_0922; glyceraldehyde dehydrogenase medium subunit: MjAS7_0924; glyceraldehyde dehydrogenase small subunit: MjAS7_0923.

Pentose phosphate pathway, archaea, fructose-6P => ribose-5P (module M00580, complete in this genome)
Step 1: D-Fructose 6-phosphate <=> D-arabino-Hex-3-ulose 6-phosphate. D-arabino-Hex-3-ulose 6-phosphate <=> D-Fructose 6-phosphate (R05339, EC 5.3.1.27). Catalysed by 6-phospho-3-hexuloisomerase: MjAS7_0845.
Step 2: D-arabino-Hex-3-ulose 6-phosphate <=> D-Ribulose 5-phosphate. D-Ribulose 5-phosphate + Formaldehyde <=> D-arabino-Hex-3-ulose 6-phosphate (R05338, EC 4.1.2.43). Catalysed by 3-hexulose-6-phosphate synthase: MjAS7_0813.
Step 3: D-Ribulose 5-phosphate <=> D-Ribose 5-phosphate. D-Ribose 5-phosphate <=> D-Ribulose 5-phosphate (R01056, EC 5.3.1.6). Catalysed by ribose 5-phosphate isomerase A: MjAS7_0576.

CAM (Crassulacean acid metabolism), dark (module M00168, complete in this genome)
Step 1: Phosphoenolpyruvate + CO2 <=> Oxaloacetate. Orthophosphate + Oxaloacetate <=> H2O + Phosphoenolpyruvate + CO2 (R00345, EC 4.1.1.31). Catalysed by phosphoenolpyruvate carboxylase: MjAS7_1528.
Step 2: Oxaloacetate <=> (S)-Malate. (S)-Malate + NAD+ <=> Oxaloacetate + NADH + H+ (R00342, EC 1.1.1.37). Catalysed by malate dehydrogenase: MjAS7_1171.

Dicarboxylate-hydroxybutyrate cycle (module M00374, partly present)
Step 1: Acetyl-CoA <=> Pyruvate. 2 Reduced ferredoxin + Acetyl-CoA + CO2 + 2 H+ <=> 2 Oxidized ferredoxin + Pyruvate + CoA (R01196, EC 1.2.7.1, 1.2.7.11). Catalysed by pyruvate ferredoxin oxidoreductase alpha subunit: MjAS7_0934, MjAS7_1250, MjAS7_2203; pyruvate ferredoxin oxidoreductase beta subunit: MjAS7_0935, MjAS7_1251, MjAS7_2202; pyruvate ferredoxin oxidoreductase delta subunit: MjAS7_0933, MjAS7_1249, MjAS7_2204; pyruvate ferredoxin oxidoreductase gamma subunit: MjAS7_0932, MjAS7_1248; 2-oxoglutarate/2-oxoacid ferredoxin oxidoreductase subunit alpha: MjAS7_1275; 2-oxoglutarate/2-oxoacid ferredoxin oxidoreductase subunit beta: MjAS7_1274.
Step 2: Pyruvate <=> Phosphoenolpyruvate. ATP + Pyruvate + H2O <=> AMP + Phosphoenolpyruvate + Orthophosphate (R00199, EC 2.7.9.2). Catalysed by pyruvate, water dikinase: MjAS7_2819.
Step 3: Phosphoenolpyruvate <=> Oxaloacetate. Reaction R00345 (MjAS7_1528), as in step 1 of module M00168.
Step 4: Oxaloacetate <=> (S)-Malate. Reaction R00342 (MjAS7_1171), as in step 2 of module M00168.
Step 5: (S)-Malate <=> Fumarate. (S)-Malate <=> Fumarate + H2O (R01082, EC 4.2.1.2). Catalysed by fumarate hydratase, class II: MjAS7_2555.
Step 6: Fumarate <=> Succinate. Quinone + Succinate <=> Hydroquinone + Fumarate (R02164, EC 1.3.5.1). Catalysed by succinate dehydrogenase flavoprotein subunit: MjAS7_1443; succinate dehydrogenase iron-sulfur subunit: MjAS7_1442; succinate dehydrogenase cytochrome b subunit: MjAS7_1441; succinate dehydrogenase subunit D: MjAS7_1440.
Step 7: Succinate <=> Succinyl-CoA. ATP + Succinate + CoA <=> ADP + Orthophosphate + Succinyl-CoA (R00405, EC 6.2.1.5). Catalysed by succinyl-CoA synthetase alpha subunit: MjAS7_2679; succinyl-CoA synthetase beta subunit: MjAS7_2680.
Step 8: Succinyl-CoA <=> Succinate semialdehyde. Reaction R09280 (MjAS7_1475, MjAS7_2925), as in step 10 of module M00375.
Step 9: Succinate semialdehyde <=> 4-Hydroxybutanoic acid. Reaction R09281 (MjAS7_2495), as in step 11 of module M00375.
Step 10: 4-Hydroxybutanoic acid <=> 4-Hydroxybutyryl-CoA. Reaction R09279 (MjAS7_1095, MjAS7_2493, MjAS7_1080), as in step 12 of module M00375.
Step 11: 4-Hydroxybutyryl-CoA <=> Crotonoyl-CoA. Reaction R10782 (MjAS7_2228, MjAS7_2390), as in step 13 of module M00375.
Step 12: Crotonoyl-CoA <=> (S)-3-Hydroxybutanoyl-CoA. Reaction R03026 (MjAS7_1064, MjAS7_1086, MjAS7_2494), as in step 14 of module M00375.
Step 13: (S)-3-Hydroxybutanoyl-CoA <=> Acetoacetyl-CoA. Reaction R01975 (MjAS7_1086, MjAS7_2494), as in step 15 of module M00375.
Step 14: Acetoacetyl-CoA <=> Acetyl-CoA. Reaction R00238 (MjAS7_0890, MjAS7_0891, MjAS7_1066, MjAS7_1082, MjAS7_1422, MjAS7_2344, MjAS7_2762), as in step 16 of module M00375.

Reductive citrate cycle (Arnon-Buchanan cycle) (module M00173, partly present)
Step 1: Acetyl-CoA <=> Pyruvate. Reaction R01196 (MjAS7_0934, MjAS7_1250, MjAS7_2203, MjAS7_0935, MjAS7_1251, MjAS7_2202, MjAS7_0933, MjAS7_1249, MjAS7_2204, MjAS7_0932, MjAS7_1248, MjAS7_1275, MjAS7_1274), as in step 1 of module M00374.
Step 2: Pyruvate <=> Phosphoenolpyruvate. Reaction R00199 (MjAS7_2819), as in step 2 of module M00374.
Step 3: Phosphoenolpyruvate <=> Oxaloacetate. Reaction R00345 (MjAS7_1528), as in step 1 of module M00168.
Step 4: Oxaloacetate <=> (S)-Malate. Reaction R00342 (MjAS7_1171), as in step 2 of module M00168.
Step 5: (S)-Malate <=> Fumarate. Reaction R01082 (MjAS7_2555), as in step 5 of module M00374.
Step 6: Fumarate <=> Succinate. Reaction R02164 (MjAS7_1443, MjAS7_1442, MjAS7_1441, MjAS7_1440), as in step 6 of module M00374.
Step 7: Succinate <=> Succinyl-CoA. Reaction R00405 (MjAS7_2679, MjAS7_2680), as in step 7 of module M00374.
Step 8: Succinyl-CoA <=> 2-Oxoglutarate. 2 Reduced ferredoxin + Succinyl-CoA + CO2 + 2 H+ <=> 2 Oxidized ferredoxin + 2-Oxoglutarate + CoA (R01197, EC 1.2.7.11, 1.2.7.3). Catalysed by 2-oxoglutarate/2-oxoacid ferredoxin oxidoreductase subunit alpha: MjAS7_1275; 2-oxoglutarate/2-oxoacid ferredoxin oxidoreductase subunit beta: MjAS7_1274.
Step 9: 2-Oxoglutarate <=> Isocitrate. Isocitrate + NADP+ <=> 2-Oxoglutarate + CO2 + NADPH + H+ (R00267, EC 1.1.1.42). Catalysed by isocitrate dehydrogenase: MjAS7_1469.
Step 10: Isocitrate <=> cis-Aconitate. Isocitrate <=> cis-Aconitate + H2O (R01900, EC 4.2.1.3). Catalysed by aconitate hydratase: MjAS7_2561.
Step 11: cis-Aconitate <=> Citrate. Citrate <=> cis-Aconitate + H2O (R01325, EC 4.2.1.3). Catalysed by aconitate hydratase: MjAS7_2561.
Step 12: Citrate <=> (3S)-Citryl-CoA. Reaction R01322. No gene is listed for this step.
Step 13: (3S)-Citryl-CoA <=> Oxaloacetate + Acetyl-CoA. Reaction R00354. No gene is listed for this step.

Formaldehyde assimilation, serine pathway (module M00346, partly present)
Step 1: Glycine <=> L-Serine. 5,10-Methylenetetrahydrofolate + Glycine + H2O <=> Tetrahydrofolate + L-Serine (R00945, EC 2.1.2.1). Catalysed by glycine hydroxymethyltransferase: MjAS7_2765.
Step 2: L-Serine <=> Hydroxypyruvate. Reaction R00588. No gene is listed for this step.
Step 3: Hydroxypyruvate <=> D-Glycerate. D-Glycerate + NAD+ <=> Hydroxypyruvate + NADH + H+ (R01388, EC 1.1.1.26). Catalysed by glyoxylate reductase: MjAS7_0870.
Step 4: D-Glycerate <=> 2-Phospho-D-glycerate. D-Glycerate + ATP <=> 2-Phospho-D-glycerate + ADP (R08572, EC 2.7.1.165). Catalysed by glycerate 2-kinase: MjAS7_0314.
Step 5: 2-Phospho-D-glycerate <=> Phosphoenolpyruvate. 2-Phospho-D-glycerate <=> Phosphoenolpyruvate + H2O (R00658, EC 4.2.1.11). Catalysed by enolase 1/2/3: MjAS7_2793.
Step 6: Phosphoenolpyruvate <=> Oxaloacetate. Reaction R00345 (MjAS7_1528), as in step 1 of module M00168.
Step 7: Oxaloacetate <=> (S)-Malate. Reaction R00342 (MjAS7_1171), as in step 2 of module M00168.
Step 8: (S)-Malate <=> L-Malyl-CoA. Reaction R01256. No gene is listed for this step.
Step 9: L-Malyl-CoA <=> Glyoxylate. Reaction R00473. No gene is listed for this step.
Step 10: Glyoxylate <=> Glycine. Reaction R00588. No gene is listed for this step.

Semi-phosphorylative Entner-Doudoroff pathway, gluconate => glycerate-3P (module M00308, partly present)
Step 1: D-Gluconic acid <=> 2-Dehydro-3-deoxy-D-gluconate. Reaction R01538 (MjAS7_2371), as in step 1 of module M00309.
Step 2: 2-Dehydro-3-deoxy-D-gluconate <=> 2-Dehydro-3-deoxy-6-phospho-D-gluconate. ATP + 2-Dehydro-3-deoxy-D-gluconate <=> ADP + 2-Dehydro-3-deoxy-6-phospho-D-gluconate (R01541, EC 2.7.1.178). Catalysed by 2-dehydro-3-deoxyglucono/galactono-kinase: MjAS7_2364.
Step 3: 2-Dehydro-3-deoxy-6-phospho-D-gluconate <=> D-Glyceraldehyde 3-phosphate + Pyruvate (R05605, EC 4.1.2.55). Catalysed by 2-dehydro-3-deoxy-phosphogluconate/2-dehydro-3-deoxy-6-phosphogalactonate aldolase: MjAS7_2363.
Step 4: D-Glyceraldehyde 3-phosphate <=> 3-Phospho-D-glyceroyl phosphate. D-Glyceraldehyde 3-phosphate + Orthophosphate + NAD+ <=> 3-Phospho-D-glyceroyl phosphate + NADH + H+ (R01061, EC 1.2.1.59). Catalysed by glyceraldehyde-3-phosphate dehydrogenase (NAD(P)+) (phosphorylating): MjAS7_2768. Alternatively: D-Glyceraldehyde 3-phosphate + Orthophosphate + NADP+ <=> 3-Phospho-D-glyceroyl phosphate + NADPH + H+ (R01063, EC 1.2.1.59). Catalysed by glyceraldehyde-3-phosphate dehydrogenase (NAD(P)+) (phosphorylating): MjAS7_2768.
Step 5: 3-Phospho-D-glyceroyl phosphate <=> 3-Phospho-D-glycerate. ATP + 3-Phospho-D-glycerate <=> ADP + 3-Phospho-D-glyceroyl phosphate (R01512, EC 2.7.2.3). Catalysed by phosphoglycerate kinase: MjAS7_2769.

Pentose phosphate pathway, non-oxidative phase, fructose-6P => ribose-5P (module M00007, partly present)
Step 1: D-Fructose 6-phosphate + D-Glyceraldehyde 3-phosphate <=> D-Erythrose 4-phosphate + D-Xylulose 5-phosphate (R01067, EC 2.2.1.1). Catalysed by transketolase: MjAS7_0157, MjAS7_0158.
Step 2: D-Erythrose 4-phosphate + D-Fructose 6-phosphate <=> Sedoheptulose 7-phosphate + D-Glyceraldehyde 3-phosphate. Reaction R08575. No gene is listed for this step.
Step 3: Sedoheptulose 7-phosphate + D-Glyceraldehyde 3-phosphate <=> D-Ribose 5-phosphate + D-Xylulose 5-phosphate (R01641, EC 2.2.1.1). Catalysed by transketolase: MjAS7_0157, MjAS7_0158.
Step 4: D-Xylulose 5-phosphate <=> D-Ribulose 5-phosphate. Reaction R01529. No gene is listed for this step.
Step 5: D-Ribulose 5-phosphate <=> D-Ribose 5-phosphate. Reaction R01056 (MjAS7_0576), as in step 3 of module M00580.

Further reactions
  L-erythro-3-Methylmalyl-CoA <=> 2-Methylfumaryl-CoA. L-erythro-3-Methylmalyl-CoA <=> 2-Methylfumaryl-CoA + H2O (R05076, EC 4.2.1.148). Catalysed by 2-methylfumaryl-CoA hydratase: MjAS7_2224.
  (2S)-Ethylmalonyl-CoA <=> (2R)-Ethylmalonyl-CoA (R09979, EC 5.1.99.1). Catalysed by methylmalonyl-CoA/ethylmalonyl-CoA epimerase: MjAS7_1402.
  Oxaloacetate + Acetyl-CoA <=> Citrate. Citrate + CoA <=> Acetyl-CoA + H2O + Oxaloacetate (R00351, EC 2.3.3.1). Catalysed by citrate synthase: MjAS7_0904, MjAS7_2620.
  Isocitrate <=> Oxalosuccinate. Isocitrate + NADP+ <=> Oxalosuccinate + NADPH + H+ (R01899, EC 1.1.1.42). Catalysed by isocitrate dehydrogenase: MjAS7_1469.
  Oxalosuccinate <=> 2-Oxoglutarate. Oxalosuccinate <=> 2-Oxoglutarate + CO2 (R00268, EC 1.1.1.42). Catalysed by isocitrate dehydrogenase: MjAS7_1469.
  2-Oxoglutarate <=> L-Glutamate. L-Glutamate + NADP+ + H2O <=> 2-Oxoglutarate + Ammonia + NADPH + H+ (R00248, EC 1.4.1.3). Catalysed by glutamate dehydrogenase (NAD(P)+): MjAS7_0377.
  D-Glyceraldehyde 3-phosphate <=> Glycerone phosphate (R01015, EC 5.3.1.1). Catalysed by triosephosphate isomerase (TIM): MjAS7_2544.
  D-Glyceraldehyde 3-phosphate + Glycerone phosphate <=> D-Fructose 1,6-bisphosphate. D-Fructose 1,6-bisphosphate <=> Glycerone phosphate + D-Glyceraldehyde 3-phosphate (R01068, EC 4.1.2.13). Catalysed by fructose 1,6-bisphosphate aldolase/phosphatase: MjAS7_0553; fructose-bisphosphate aldolase, class I: MjAS7_0847.
  D-Fructose 1,6-bisphosphate <=> D-Fructose 6-phosphate. D-Fructose 1,6-bisphosphate + H2O <=> D-Fructose 6-phosphate + Orthophosphate (R00762, EC 3.1.3.11). Catalysed by fructose 1,6-bisphosphate aldolase/phosphatase: MjAS7_0553.
  D-Erythrose 4-phosphate + Glycerone phosphate <=> Sedoheptulose 1,7-bisphosphate. Sedoheptulose 1,7-bisphosphate <=> Glycerone phosphate + D-Erythrose 4-phosphate (R01829, EC 4.1.2.13). Catalysed by fructose-bisphosphate aldolase, class I: MjAS7_0847.
  D-Fructose 6-phosphate <=> alpha-D-Glucose 6-phosphate. alpha-D-Glucose 6-phosphate <=> D-Fructose 6-phosphate (R13199, EC 5.3.1.9). Catalysed by glucose/mannose-6-phosphate isomerase: MjAS7_0037, MjAS7_0381.
  alpha-D-Glucose 6-phosphate <=> beta-D-Glucose 6-phosphate (R02739, EC 5.3.1.9). Catalysed by glucose/mannose-6-phosphate isomerase: MjAS7_0037, MjAS7_0381.
  trans-Cinnamate <=> cis-3-(3-Carboxyethenyl)-3,5-cyclohexadiene-1,2-diol. trans-Cinnamate + Oxygen + NADH + H+ <=> cis-3-(3-Carboxyethenyl)-3,5-cyclohexadiene-1,2-diol + NAD+ (R06783, EC 1.14.12.19). Catalysed by 3-phenylpropionate/trans-cinnamate dioxygenase ferredoxin reductase component: MjAS7_1226; 3-phenylpropionate/trans-cinnamate dioxygenase subunit alpha: MjAS7_2151.
  Phenylacetic acid <=> Phenylacetyl-CoA. ATP + Phenylacetic acid + CoA <=> AMP + Diphosphate + Phenylacetyl-CoA (R02539, EC 6.2.1.30). Catalysed by phenylacetate-CoA ligase: MjAS7_1068.
  5-Carboxy-2-pentenoyl-CoA <=> (3S)-3-Hydroxyadipyl-CoA. 5-Carboxy-2-pentenoyl-CoA + H2O <=> (3S)-3-Hydroxyadipyl-CoA (R06942, EC 4.2.1.17). Catalysed by enoyl-CoA hydratase: MjAS7_1064.
  (3S)-3-Hydroxyadipyl-CoA <=> 3-Oxoadipyl-CoA. (3S)-3-Hydroxyadipyl-CoA + NAD+ <=> 3-Oxoadipyl-CoA + NADH + H+ (R06941, EC 1.1.1.157). Catalysed by 3-hydroxybutyryl-CoA dehydrogenase: MjAS7_1069.
  3-Oxoadipyl-CoA <=> Succinyl-CoA. Succinyl-CoA + Acetyl-CoA <=> CoA + 3-Oxoadipyl-CoA (R00829, EC 2.3.1.16). Catalysed by acetyl-CoA acyltransferase: MjAS7_2344.
  Coenzyme M 7-mercaptoheptanoylthreonine-phosphate heterodisulfide <=> Coenzyme B + Coenzyme M. Coenzyme B + Coenzyme M + 2 Oxidized ferredoxin <=> Coenzyme M 7-mercaptoheptanoylthreonine-phosphate heterodisulfide + 2 Reduced ferredoxin + 2 H+ (R11931, EC 1.8.7.3). Catalysed by heterodisulfide reductase subunit A2: MjAS7_2643; heterodisulfide reductase subunit B2: MjAS7_2640, MjAS7_2644; heterodisulfide reductase subunit C2: MjAS7_2641, MjAS7_2645.
  Coenzyme M 7-mercaptoheptanoylthreonine-phosphate heterodisulfide <=> Coenzyme B + Coenzyme M. Coenzyme B + Coenzyme M + 2 Coenzyme F420 + 2 Reduced ferredoxin + 2 H+ <=> Coenzyme M 7-mercaptoheptanoylthreonine-phosphate heterodisulfide + 2 Reduced coenzyme F420 + 2 Oxidized ferredoxin (R11928, EC 1.8.98.4). Catalysed by heterodisulfide reductase subunit A2: MjAS7_2643; heterodisulfide reductase subunit B2: MjAS7_2640, MjAS7_2644; heterodisulfide reductase subunit C2: MjAS7_2641, MjAS7_2645.
  Coenzyme M 7-mercaptoheptanoylthreonine-phosphate heterodisulfide <=> Coenzyme B + Coenzyme M. Coenzyme B + Coenzyme M + 2 Reduced ferredoxin + 2 H+ <=> Coenzyme M 7-mercaptoheptanoylthreonine-phosphate heterodisulfide + 2 Oxidized ferredoxin + 2 Hydrogen (R11943, EC 1.8.98.5). Catalysed by heterodisulfide reductase subunit A2: MjAS7_2643; heterodisulfide reductase subunit B2: MjAS7_2640, MjAS7_2644; heterodisulfide reductase subunit C2: MjAS7_2641, MjAS7_2645.
  Coenzyme M 7-mercaptoheptanoylthreonine-phosphate heterodisulfide <=> Coenzyme B + Coenzyme M. Coenzyme B + Coenzyme M + 2 Reduced ferredoxin + 2 CO2 + 2 H+ <=> Coenzyme M 7-mercaptoheptanoylthreonine-phosphate heterodisulfide + 2 Oxidized ferredoxin + 2 Formate (R11944, EC 1.8.98.6). Catalysed by heterodisulfide reductase subunit A2: MjAS7_2643; heterodisulfide reductase subunit B2: MjAS7_2640, MjAS7_2644; heterodisulfide reductase subunit C2: MjAS7_2641, MjAS7_2645.
  Acetate <=> Acetyl-CoA. ATP + Acetate + CoA <=> AMP + Diphosphate + Acetyl-CoA (R00235, EC 6.2.1.1). Catalysed by acetyl-CoA synthetase: MjAS7_0887, MjAS7_2346, MjAS7_2413.
  2,5-Dihydroxypyridine <=> N-Formylmaleamic acid. 2,5-Dihydroxypyridine + Oxygen <=> N-Formylmaleamic acid (R09125, EC 1.13.11.9). Catalysed by 2,5-dihydroxypyridine 5,6-dioxygenase: MjAS7_2157.
  Maleic acid <=> Fumarate (R01087, EC 5.2.1.1). Catalysed by maleate isomerase: MjAS7_2329.
  (2R)-3-Sulfolactate <=> 3-Sulfopyruvate. (2R)-3-Sulfolactate + NAD+ <=> 3-Sulfopyruvate + NADH + H+ (R07136, EC 1.1.1.37). Catalysed by malate dehydrogenase: MjAS7_1171.
  L-Aspartate <=> 4-Phospho-L-aspartate. ATP + L-Aspartate <=> ADP + 4-Phospho-L-aspartate (R00480, EC 2.7.2.4). Catalysed by aspartate kinase: MjAS7_2824.
  4-Phospho-L-aspartate <=> L-Aspartate 4-semialdehyde. L-Aspartate 4-semialdehyde + Orthophosphate + NADP+ <=> 4-Phospho-L-aspartate + NADPH + H+ (R02291, EC 1.2.1.11). Catalysed by aspartate-semialdehyde dehydrogenase: MjAS7_2825.
  3-Oxopropanoate <=> Acetyl-CoA. 3-Oxopropanoate + CoA + NAD+ <=> Acetyl-CoA + CO2 + NADH + H+ (R00705, EC 1.2.1.18, 1.2.1.27). Catalysed by malonate-semialdehyde dehydrogenase (acetylating) / methylmalonate-semialdehyde dehydrogenase: MjAS7_2191.
  3-Oxopropanoate <=> Acetyl-CoA. 3-Oxopropanoate + CoA + NADP+ <=> Acetyl-CoA + CO2 + NADPH + H+ (R00706, EC 1.2.1.18). Catalysed by malonate-semialdehyde dehydrogenase (acetylating) / methylmalonate-semialdehyde dehydrogenase: MjAS7_2191.
